Cardiolipin Biosynthesis CL(18:0/18:1(9Z)/18:3(9Z,12Z,15Z)/20:1(13Z)) (SMP0081334, PW082350)

Organism: Arabidopsis thaliana
Category: Metabolite Pathway / Metabolic

Summary
Cardiolipin (CL) is an important component of the inner mitochondrial membrane, and it is essential for the optimal function of numerous enzymes that are involved in mitochondrial energy metabolism (Wikipedia). Cardiolipin biosynthesis occurs mainly in the mitochondria. All membrane-localized enzymes are coloured dark green in the image. First, dihydroxyacetone phosphate (or glycerone phosphate) from glycolysis is used by the chloroplastic enzyme glycerol-3-phosphate dehydrogenase [NAD(+)] to synthesize sn-glycerol 3-phosphate. Second, the mitochondrial enzyme glycerol-3-phosphate acyltransferase esterifies an acyl-group to the sn-1 position of sn-glycerol 3-phosphate to form 1-acyl-sn-glycerol 3-phosphate (lysophosphatidic acid or LPA). Third, the enzyme 1-acyl-sn-glycerol-3-phosphate acyltransferase converts LPA into phosphatidic acid (PA or 1,2-diacyl-sn-glycerol 3-phosphate) by esterifying an acyl-group to the sn-2 position of the glycerol backbone. PA is then transferred to the inner mitochondrial membrane to continue cardiolipin synthesis. Fourth, magnesium-dependent phosphatidate cytidylyltransferase catalyzes the conversion of PA into CDP-diacylglycerol. Fifth, CDP-diacylglycerol--glycerol-3-phosphate 3-phosphatidyltransferase synthesizes phosphatidylglycerophosphate (PGP). Sixth, phosphatidylglycerophosphatase and protein-tyrosine phosphatase dephosphorylates PGP to form phosphatidylglycerol (PG). Last, cardiolipin synthase catalyzes the synthesis of cardiolipin by transferring a phosphatidyl group from a second CDP-diacylglycerol to PG. It requires a divalent metal cation cofactor.

Proteins
Cardiolipin synthase (CMP-forming), mitochondrial (CLS, Q93YW7); Phosphatidate cytidylyltransferase 1 (CDS1, O04928); 1-acyl-sn-glycerol-3-phosphate acyltransferase 3 (LPAT3, Q9SYC8); Putative dual specificity protein phosphatase DSP8 (AT2G35680, Q9ZQP1); glycerol-3-phosphate acyltransferase 1 (GPAT1, Q9SHJ5); CDP-diacylglycerol--glycerol-3-phosphate 3-phosphatidyltransferase 1, chloroplastic (PGP1, O80952); Glycerol-3-phosphate dehydrogenase [NAD(+)] 1, chloroplastic (DHAPRD, Q9SCX9)

Metabolites
CDP-DG(18:0/18:1(9Z)); CDP-DG(18:3(9Z,12Z,15Z)/20:1(13Z)); CL(18:0/18:1(9Z)/18:3(9Z,12Z,15Z)/20:1(13Z)); Coenzyme A; Cytidine monophosphate; Cytidine triphosphate; Dihydroxyacetone phosphate; Glycerol 3-phosphate; Hydrogen Ion; LPA(18:0/0:0); NAD; NADH; Oleoyl-CoA; PA(18:0/18:1(9Z)); PG(18:0/18:1(9Z)); PGP(18:0/18:1(9Z)); Phosphate; Pyrophosphate; Stearoyl-CoA; Water

Reactions and transport
1. NADH + Dihydroxyacetone phosphate + Hydrogen Ion => NAD + Glycerol 3-phosphate; catalyst: Glycerol-3-phosphate dehydrogenase [NAD(+)], chloroplastic (DHAPRD)
2. Stearoyl-CoA + Glycerol 3-phosphate => Coenzyme A + LPA(18:0/0:0); catalyst: glycerol-3-phosphate acyltransferase 1 (GPAT1)
3. LPA(18:0/0:0) + Oleoyl-CoA => Coenzyme A + PA(18:0/18:1(9Z)); catalyst: 1-acyl-sn-glycerol-3-phosphate acyltransferase 3 (LPAT3)
4. Transport: PA(18:0/18:1(9Z)) [Mitochondrial Outer Membrane] => PA(18:0/18:1(9Z)) [Mitochondrial Inner Membrane]
5. Cytidine triphosphate + PA(18:0/18:1(9Z)) => CDP-DG(18:0/18:1(9Z)) + Pyrophosphate; catalyst: Phosphatidate cytidylyltransferase 1 (CDS1); EC 2.7.7.41
6. CDP-DG(18:0/18:1(9Z)) + Glycerol 3-phosphate => Cytidine monophosphate + PGP(18:0/18:1(9Z)); catalyst: CDP-diacylglycerol--glycerol-3-phosphate 3-phosphatidyltransferase 1, chloroplastic (PGP1); EC 2.7.8.5
7. Water + PGP(18:0/18:1(9Z)) => PG(18:0/18:1(9Z)) + Phosphate; catalyst: Putative dual specificity protein phosphatase DSP8 (AT2G35680)
8. PG(18:0/18:1(9Z)) + CDP-DG(18:3(9Z,12Z,15Z)/20:1(13Z)) => Cytidine monophosphate + CL(18:0/18:1(9Z)/18:3(9Z,12Z,15Z)/20:1(13Z)); catalyst: Cardiolipin synthase (CMP-forming), mitochondrial (CLS)

Linked pathways
Glycolysis via Dihydroxyacetone phosphate

References
PMID 22409430, PMID 22303259, PMID 9628582, PMID 27862469, PMID 14593172, PMID 12897259, PMID 11130712, PMID 14993207, PMID 9085581, PMID 12068104, PMID 10617197